One subsystem of PST_pao1_temp_biomass_v4 (gregmedlock/psy_recon), a genome-scale metabolic model of an organism or community that the file does not name: 7 reactions and 7 genes.
The model file names no subsystems; reactions are grouped by the subsystem or pathway that their identifiers have in BiGG, VMH, KEGG or MetaCyc, so a group may be only a fragment of its pathway.

reaction | equation | compartment | EC | gene rule | PMID
5,10-Methylenetetrahydrofolate:3-methyl-2-oxobutanoate hydroxymethyltransferase | H2O + 3-Methyl-2-oxobutanoate + 5-10-Methylenetetrahydrofolate ⇌ Tetrahydrofolate + 2-Dehydropantoate | cytosol | 2.1.2.11 | PSPTO_0961 | -
(R)-Pantoate:NADP+ 2-oxidoreductase | NADP + Pantoate ⇌ NADPH + H+ + 2-Dehydropantoate | cytosol | 1.1.1.169 | PSPTO_4394 | -
CoA:apo-[acyl-carrier-protein] pantetheinephosphotransferase | CoA + apo-ACP ⇌ Adenosine 3-5-bisphosphate + ACP | cytosol | 2.7.8.-, 2.7.8.7 | PSPTO_1675 | -
(R)-4'-Phosphopantothenate:L-cysteine ligase | CTP + L-Cysteine + 4-phosphopantothenate → PPi + CMP + 2 H+ + (R)-4'-Phosphopantothenoyl-L-cysteine | cytosol | 6.3.2.5 | PSPTO_2510 | -
N-[(R)-4'-Phosphopantothenoyl]-L-cysteine carboxy-lyase | H+ + (R)-4'-Phosphopantothenoyl-L-cysteine → CO2 + Phosphopantetheine | cytosol | 4.1.1.36 | PSPTO_0085 | -
ATP:pantetheine-4'-phosphate adenylyltransferase | ATP + Phosphopantetheine ⇌ PPi + Dephospho-CoA | cytosol | 2.7.7.3 | PSPTO_0417 | -
ATP:dephospho-CoA 3'-phosphotransferase | ATP + Dephospho-CoA → ADP + CoA + H+ | cytosol | 2.7.1.24 | PSPTO_0923 | -

Genes: PSPTO_0923, PSPTO_0961, PSPTO_4394, PSPTO_0417, PSPTO_0085, PSPTO_1675, PSPTO_2510

Subsystem: Pantothenate and CoA biosynthesis